Keratan sulfate degradation in Homo sapiens
Subsystem of blankName (saracardoso/Metabolic_Models), a genome-scale metabolic model of Homo sapiens. It holds 76 reactions and 13 genes.

reaction | equation | compartment | EC | gene rule | PMID
MAR07373 | H2O + keratan sulfate I → 6-deoxy-L-galactose + keratan sulfate I, degradation product 1 | extracellular | 3.2.1.51 | FUCA2 or FUCA1 | - Closed in the default model.
MAR07375 | H2O + keratan sulfate I → 6-deoxy-L-galactose + keratan sulfate I, degradation product 1 | lysosome | 3.2.1.51 | FUCA2 or FUCA1 | -
MAR07376 | H2O + keratan sulfate I, degradation product 1 → [protein]-L-asparagine + keratan sulfate I, degradation product 2 | lysosome | 3.5.1.26 | AGA | -
MAR07377 | H2O + keratan sulfate I, degradation product 2 → keratan sulfate I, degradation product 3 + N-acetylglucosamine | lysosome | 3.2.1.96 | ENGASE | -
MAR07378 | H2O + keratan sulfate I, degradation product 3 → keratan sulfate I, degradation product 4 + N-acetylneuraminate | lysosome | 3.1.6.4, 3.2.1.18, 3.2.1.23, 3.4.16.5 | CTSA and GALNS and GLB1 and NEU1 | -
MAR07379 | H2O + keratan sulfate I, degradation product 4 → H+ + keratan sulfate I, degradation product 5 + sulfate | lysosome | 3.1.6.4, 3.2.1.18, 3.2.1.23, 3.4.16.5 | CTSA and GALNS and GLB1 and NEU1 | -
MAR07380 | 2 H2O + keratan sulfate I, degradation product 5 → 2 galactose + keratan sulfate I, degradation product 6 | lysosome | 3.1.6.4, 3.2.1.18, 3.2.1.23, 3.4.16.5 | CTSA and GALNS and GLB1 and NEU1 | -
MAR07381 | H2O + keratan sulfate I, degradation product 6 → H+ + keratan sulfate I, degradation product 7 + sulfate | lysosome | 3.1.6.14 | GNS | -
MAR07383 | 2 H2O + keratan sulfate I, degradation product 7 → keratan sulfate I, degradation product 8 + 2 N-acetylglucosamine | lysosome | 3.2.1.52 | HEXB or HEXD or HEXA | -
MAR07384 | H2O + keratan sulfate I, degradation product 8 → galactose + keratan sulfate I, degradation product 9 | lysosome | 3.1.6.4, 3.2.1.18, 3.2.1.23, 3.4.16.5 | CTSA and GALNS and GLB1 and NEU1 | -
MAR07385 | H2O + keratan sulfate I, degradation product 9 → H+ + keratan sulfate I, degradation product 10 + sulfate | lysosome | 3.1.6.14 | GNS | -
MAR07386 | H2O + keratan sulfate I, degradation product 10 → keratan sulfate I, degradation product 11 + N-acetylglucosamine | lysosome | 3.2.1.52 | HEXB or HEXD or HEXA | -
MAR07388 | H2O + keratan sulfate I, degradation product 11 → galactose + keratan sulfate I, degradation product 12 | lysosome | 3.1.6.4, 3.2.1.18, 3.2.1.23, 3.4.16.5 | CTSA and GALNS and GLB1 and NEU1 | -
MAR07389 | H2O + keratan sulfate I, degradation product 12 → H+ + keratan sulfate I, degradation product 13 + sulfate | lysosome | 3.1.6.14 | GNS | -
MAR07390 | H2O + keratan sulfate I, degradation product 13 → keratan sulfate I, degradation product 14 + N-acetylglucosamine | lysosome | 3.2.1.52 | HEXB or HEXD or HEXA | -
MAR07392 | H2O + keratan sulfate I, degradation product 14 → galactose + keratan sulfate I, degradation product 15 | lysosome | 3.1.6.4, 3.2.1.18, 3.2.1.23, 3.4.16.5 | CTSA and GALNS and GLB1 and NEU1 | -
MAR07393 | H2O + keratan sulfate I, degradation product 15 → H+ + keratan sulfate I, degradation product 16 + sulfate | lysosome | 3.1.6.14 | GNS | -
MAR07394 | H2O + keratan sulfate I, degradation product 16 → keratan sulfate I, degradation product 17 + N-acetylglucosamine | lysosome | 3.2.1.52 | HEXB or HEXD or HEXA | -
MAR07396 | H2O + keratan sulfate I, degradation product 17 → galactose + keratan sulfate I, degradation product 18 | lysosome | 3.1.6.4, 3.2.1.18, 3.2.1.23, 3.4.16.5 | CTSA and GALNS and GLB1 and NEU1 | -
MAR07397 | H2O + keratan sulfate I, degradation product 18 → H+ + keratan sulfate I, degradation product 19 + sulfate | lysosome | 3.1.6.14 | GNS | -
MAR07399 | H2O + keratan sulfate I, degradation product 19 → keratan sulfate I, degradation product 20 + N-acetylglucosamine | lysosome | 3.2.1.52 | HEXB or HEXD or HEXA | -
MAR07400 | H2O + keratan sulfate I, degradation product 20 → galactose + keratan sulfate I, degradation product 21 | lysosome | 3.1.6.4, 3.2.1.18, 3.2.1.23, 3.4.16.5 | CTSA and GALNS and GLB1 and NEU1 | -
MAR07401 | H2O + keratan sulfate I, degradation product 21 → H+ + keratan sulfate I, degradation product 22 + sulfate | lysosome | 3.1.6.14 | GNS | -
MAR07402 | H2O + keratan sulfate I, degradation product 22 → keratan sulfate I, degradation product 23 + N-acetylglucosamine | lysosome | 3.2.1.52 | HEXB or HEXD or HEXA | -
MAR07404 | H2O + keratan sulfate I, degradation product 23 → galactose + keratan sulfate I, degradation product 24 | lysosome | 3.1.6.4, 3.2.1.18, 3.2.1.23, 3.4.16.5 | CTSA and GALNS and GLB1 and NEU1 | -
MAR07405 | H2O + keratan sulfate I, degradation product 24 → H+ + keratan sulfate I, degradation product 25 + sulfate | lysosome | 3.1.6.14 | GNS | -
MAR07406 | H2O + keratan sulfate I, degradation product 25 → keratan sulfate I, degradation product 26 + N-acetylglucosamine | lysosome | 3.2.1.52 | HEXB or HEXD or HEXA | -
MAR07408 | H2O + keratan sulfate I, degradation product 26 → galactose + keratan sulfate I, degradation product 27 | lysosome | 3.1.6.4, 3.2.1.18, 3.2.1.23, 3.4.16.5 | CTSA and GALNS and GLB1 and NEU1 | -
MAR07409 | H2O + keratan sulfate I, degradation product 27 → H+ + keratan sulfate I, degradation product 28 + sulfate | lysosome | 3.1.6.14 | GNS | -
MAR07410 | H2O + keratan sulfate I, degradation product 28 → keratan sulfate I, degradation product 29 + N-acetylglucosamine | lysosome | 3.2.1.52 | HEXB or HEXD or HEXA | -
MAR07412 | H2O + keratan sulfate I, degradation product 29 → galactose + keratan sulfate I, degradation product 30 | lysosome | 3.1.6.4, 3.2.1.18, 3.2.1.23, 3.4.16.5 | CTSA and GALNS and GLB1 and NEU1 | -
MAR07413 | H2O + keratan sulfate I, degradation product 30 → H+ + keratan sulfate I, degradation product 31 + sulfate | lysosome | 3.1.6.14 | GNS | -
MAR07414 | H2O + keratan sulfate I, degradation product 31 → keratan sulfate I, degradation product 32 + N-acetylglucosamine | lysosome | 3.2.1.52 | HEXB or HEXD or HEXA | -
MAR07416 | H2O + keratan sulfate I, degradation product 32 → galactose + keratan sulfate I, degradation product 33 | lysosome | 3.1.6.4, 3.2.1.18, 3.2.1.23, 3.4.16.5 | CTSA and GALNS and GLB1 and NEU1 | -
MAR07417 | H2O + keratan sulfate I, degradation product 33 → H+ + keratan sulfate I, degradation product 34 + sulfate | lysosome | 3.1.6.14 | GNS | -
MAR07419 | H2O + keratan sulfate I, degradation product 34 → keratan sulfate I, degradation product 35 + N-acetylglucosamine | lysosome | 3.2.1.52 | HEXB or HEXD or HEXA | -
MAR07420 | H2O + keratan sulfate I, degradation product 35 → galactose + keratan sulfate I, degradation product 36 | lysosome | 3.1.6.4, 3.2.1.18, 3.2.1.23, 3.4.16.5 | CTSA and GALNS and GLB1 and NEU1 | -
MAR07421 | H2O + keratan sulfate I, degradation product 36 → H+ + keratan sulfate I, degradation product 37 + sulfate | lysosome | 3.1.6.14 | GNS | -
MAR07422 | H2O + keratan sulfate I, degradation product 37 → keratan sulfate I, degradation product 38 + N-acetylglucosamine | lysosome | 3.2.1.52 | HEXB or HEXD or HEXA | -
MAR07424 | H2O + keratan sulfate I, degradation product 38 → galactose + keratan sulfate I, degradation product 39 | lysosome | 3.1.6.4, 3.2.1.18, 3.2.1.23, 3.4.16.5 | CTSA and GALNS and GLB1 and NEU1 | -
MAR07425 | H2O + keratan sulfate I, degradation product 39 → keratan sulfate I, degradation product 40 + N-acetylglucosamine | lysosome | 3.2.1.52 | HEXB or HEXD or HEXA | -
MAR07426 | H2O + keratan sulfate I, degradation product 40 → galactose + keratan sulfate I, degradation product 41 | lysosome | 3.1.6.4, 3.2.1.18, 3.2.1.23, 3.4.16.5 | CTSA and GALNS and GLB1 and NEU1 | -
MAR07427 | H2O + keratan sulfate I, degradation product 41 → (alpha-D-mannosyl)2-beta-D-mannosyl-N-acetylglucosamine + N-acetylglucosamine | lysosome | 3.2.1.52 | HEXB or HEXD or HEXA | -
MAR07423 | 2 H2O + keratan sulfate I, degradation product 36 → H+ + keratan sulfate I, degradation product 38 + N-acetylglucosamine + sulfate | lysosome | 3.2.1.52 | HEXB or HEXD or HEXA | -
MAR07418 | 2 H2O + keratan sulfate I, degradation product 33 → H+ + keratan sulfate I, degradation product 35 + N-acetylglucosamine + sulfate | lysosome | 3.2.1.52 | HEXB or HEXD or HEXA | -
MAR07415 | 2 H2O + keratan sulfate I, degradation product 30 → H+ + keratan sulfate I, degradation product 32 + N-acetylglucosamine + sulfate | lysosome | 3.2.1.52 | HEXB or HEXD or HEXA | -
MAR07411 | 2 H2O + keratan sulfate I, degradation product 27 → H+ + keratan sulfate I, degradation product 29 + N-acetylglucosamine + sulfate | lysosome | 3.2.1.52 | HEXB or HEXD or HEXA | -
MAR07407 | 2 H2O + keratan sulfate I, degradation product 24 → H+ + keratan sulfate I, degradation product 26 + N-acetylglucosamine + sulfate | lysosome | 3.2.1.52 | HEXB or HEXD or HEXA | -
MAR07403 | 2 H2O + keratan sulfate I, degradation product 21 → H+ + keratan sulfate I, degradation product 23 + N-acetylglucosamine + sulfate | lysosome | 3.2.1.52 | HEXB or HEXD or HEXA | -
MAR07398 | 2 H2O + keratan sulfate I, degradation product 18 → H+ + keratan sulfate I, degradation product 20 + N-acetylglucosamine + sulfate | lysosome | 3.2.1.52 | HEXB or HEXD or HEXA | -
MAR07395 | 2 H2O + keratan sulfate I, degradation product 15 → H+ + keratan sulfate I, degradation product 17 + N-acetylglucosamine + sulfate | lysosome | 3.2.1.52 | HEXB or HEXD or HEXA | -
MAR07391 | 2 H2O + keratan sulfate I, degradation product 12 → H+ + keratan sulfate I, degradation product 14 + N-acetylglucosamine + sulfate | lysosome | 3.2.1.52 | HEXB or HEXD or HEXA | -
MAR07387 | 2 H2O + keratan sulfate I, degradation product 9 → H+ + keratan sulfate I, degradation product 11 + N-acetylglucosamine + sulfate | lysosome | 3.2.1.52 | HEXB or HEXD or HEXA | -
MAR07382 | 3 H2O + keratan sulfate I, degradation product 6 → H+ + keratan sulfate I, degradation product 8 + 2 N-acetylglucosamine + sulfate | lysosome | 3.2.1.52 | HEXB or HEXD or HEXA | -
MAR07455 | H2O + keratan sulfate II (core 2-linked) → keratan sulfate II (core 2-linked), degradation product 1 + N-acetylneuraminate | lysosome | 3.1.6.4, 3.2.1.18, 3.2.1.23, 3.4.16.5 | CTSA and GALNS and GLB1 and NEU1 | -
MAR07456 | H2O + keratan sulfate II (core 2-linked), degradation product 1 → H+ + keratan sulfate II (core 2-linked), degradation product 2 + sulfate | lysosome | 3.1.6.4, 3.2.1.18, 3.2.1.23, 3.4.16.5 | CTSA and GALNS and GLB1 and NEU1 | -
MAR07457 | 2 H2O + keratan sulfate II (core 2-linked), degradation product 2 → 2 galactose + keratan sulfate II (core 2-linked), degradation product 3 | lysosome | 3.1.6.4, 3.2.1.18, 3.2.1.23, 3.4.16.5 | CTSA and GALNS and GLB1 and NEU1 | -
MAR07458 | H2O + keratan sulfate II (core 2-linked), degradation product 3 → H+ + keratan sulfate II (core 2-linked), degradation product 4 + sulfate | lysosome | 3.1.6.14 | GNS | -
MAR07460 | H2O + keratan sulfate II (core 2-linked), degradation product 4 → keratan sulfate II (core 2-linked), degradation product 5 + N-acetylglucosamine | lysosome | 3.2.1.52 | HEXB or HEXD or HEXA | -
MAR07461 | H2O + keratan sulfate II (core 2-linked), degradation product 5 → galactose + keratan sulfate II (core 2-linked), degradation product 6 | lysosome | 3.1.6.4, 3.2.1.18, 3.2.1.23, 3.4.16.5 | CTSA and GALNS and GLB1 and NEU1 | -
MAR07462 | 2 H2O + keratan sulfate II (core 2-linked), degradation product 6 → H+ + keratan sulfate II (core 2-linked), degradation product 8 + N-acetylglucosamine + sulfate | lysosome | 3.2.1.52 | HEXB or HEXD or HEXA | -
MAR07465 | H2O + keratan sulfate II (core 2-linked), degradation product 8 → galactose + keratan sulfate II (core 2-linked), degradation product 9 | lysosome | 3.1.6.4, 3.2.1.18, 3.2.1.23, 3.4.16.5 | CTSA and GALNS and GLB1 and NEU1 | -
MAR07466 | H2O + keratan sulfate II (core 2-linked), degradation product 9 → F1alpha + N-acetylglucosamine | lysosome | 3.2.1.52 | HEXB or HEXD or HEXA | -
MAR07467 | F1alpha + H2O → core 6 + galactose | lysosome | 3.1.6.4, 3.2.1.18, 3.2.1.23, 3.4.16.5 | CTSA and GALNS and GLB1 and NEU1 | -
MAR07468 | core 6 + H2O → N-acetylglucosamine + Tn-antigen | lysosome | - | - | -
MAR07469 | H+ + Tn-antigen + UDP → [protein]-L-serine + UDP-N-acetyl-D-galactosamine | lysosome | 3.2.1.49 | NAGA | -
N-Acetylgalactosaminidase, Alpha- | H+ + Tn-antigen + UDP → UDP-N-acetyl-D-galactosamine + Protein-Linked Serine Or Threonine Residue (O-Glycosylation Site) | lysosome | 3.2.1.49 | NAGA | 2174888, 2551294
MAR07463 | H2O + keratan sulfate II (core 2-linked), degradation product 6 → H+ + keratan sulfate II (core 2-linked), degradation product 7 + sulfate | lysosome | 3.1.6.14 | GNS | -
MAR07464 | H2O + keratan sulfate II (core 2-linked), degradation product 7 → keratan sulfate II (core 2-linked), degradation product 8 + N-acetylglucosamine | lysosome | 3.2.1.52 | HEXB or HEXD or HEXA | -
MAR07459 | 2 H2O + keratan sulfate II (core 2-linked), degradation product 3 → H+ + keratan sulfate II (core 2-linked), degradation product 5 + N-acetylglucosamine + sulfate | lysosome | 3.2.1.52 | HEXB or HEXD or HEXA | -
MAR07484 | H2O + keratan sulfate II (core 4-linked) → keratan sulfate II (core 4-linked), degradation product 1 + N-acetylneuraminate | lysosome | 3.1.6.4, 3.2.1.18, 3.2.1.23, 3.4.16.5 | CTSA and GALNS and GLB1 and NEU1 | -
MAR07485 | H2O + keratan sulfate II (core 4-linked), degradation product 1 → H+ + keratan sulfate II (core 4-linked), degradation product 2 + sulfate | lysosome | 3.1.6.4, 3.2.1.18, 3.2.1.23, 3.4.16.5 | CTSA and GALNS and GLB1 and NEU1 | -
MAR07486 | 2 H2O + keratan sulfate II (core 4-linked), degradation product 2 → 2 galactose + keratan sulfate II (core 4-linked), degradation product 3 | lysosome | 3.1.6.4, 3.2.1.18, 3.2.1.23, 3.4.16.5 | CTSA and GALNS and GLB1 and NEU1 | -
MAR07487 | H2O + keratan sulfate II (core 4-linked), degradation product 3 → H+ + keratan sulfate II (core 4-linked), degradation product 4 + sulfate | lysosome | 3.1.6.14 | GNS | -
MAR07489 | 2 H2O + keratan sulfate II (core 4-linked), degradation product 4 → keratan sulfate II (core 2-linked), degradation product 5 + 2 N-acetylglucosamine | lysosome | 3.2.1.52 | HEXB or HEXD or HEXA | -
MAR07488 | 3 H2O + keratan sulfate II (core 4-linked), degradation product 3 → H+ + keratan sulfate II (core 2-linked), degradation product 5 + 2 N-acetylglucosamine + sulfate | lysosome | 3.2.1.52 | HEXB or HEXD or HEXA | -

Genes: FUCA2, FUCA1, AGA, ENGASE, CTSA, GALNS, GLB1, NEU1, GNS, HEXB, HEXD, HEXA, NAGA